One subsystem of 2024_论文复原 (nk17111025-hub/ATCC23270-GEM), a genome-scale metabolic model of an organism or community that the file does not name: 6 reactions and 4 genes.
The model file names no subsystems; reactions are grouped by the subsystem or pathway that their identifiers have in BiGG, VMH, KEGG or MetaCyc, so a group may be only a fragment of its pathway.

1. Homoserine O-acetyltransferase, EC 2.3.1.31
   Acetyl-CoA + L-Homoserine <-> CoA + O-Acetyl-L-homoserine  (cytosol)
   Genes: AFE_0293

2. Adenosylhomocysteine nucleosidase, EC 3.2.2.9
   H2O + S-Adenosyl-L-homocysteine -> Adenine + S-Ribosyl-L-homocysteine  (cytosol)
   Genes: AFE_2123

3. S-ribosylhomocysteine cleavage enzyme, EC 4.4.1.21
   S-Ribosyl-L-homocysteine -> L-Homocysteine + 4,5-Dihydroxy-2,3-pentanedione  (cytosol)

4. homocysteine S-methyltransferase, EC 2.1.1, 2.1.1.10
   S-Adenosyl-L-methionine + L-Homocysteine <-> h + L-Methionine + S-Adenosyl-L-homocysteine  (cytosol)
   Genes: AFE_3126

5. Methionine adenosyltransferase, EC 2.5.1.6
   H2O + ATP + L-Methionine -> Orthophosphate + S-Adenosyl-L-methionine + Pyrophosphate  (cytosol)
   Genes: AFE_0532

6. 5-methyltetrahydrofolate--homocysteine S-methyltransferase, EC 2.1.1.13
   5-Methyltetrahydrofolate + L-Homocysteine <-> Tetrahydrofolate + L-Methionine  (cytosol)

Genes: AFE_2123, AFE_3126, AFE_0293, AFE_0532

Subsystem: Methionine Metabolism